De Novo Triacylglycerol Biosynthesis TG(22:1(13Z)/22:0/20:2(11Z,14Z)) (SMP0036895, PW037797)

Organism: Homo sapiens
Category: Metabolic

Description
A triglyceride (TG, triacylglycerol, TAG, or triacylglyceride) is an ester derived from glycerol and three fatty acids. Triglycerides are the main constituents of body fat in humans and other animals, as well as vegetable fat. They are also present in the blood to enable the bidirectional transference of adipose fat and blood glucose from the liver, and are a major component of human skin oils. (Wikipedia) De novo biosynthesis of triglycerides is also known as the phosphatidic acid pathway, and it is mainly associated with the liver and adipose tissue. All membrane-localized enzymes are coloured dark green in the image. First, dihydroxyacetone phosphate (or glycerone phosphate) from glycolysis is used by the cytosolic enzyme glycerol-3-phosphate dehydrogenase [NAD(+)] to synthesize sn-glycerol 3-phosphate. Second, the mitochondrial outer membrane enzyme glycerol-3-phosphate acyltransferase esterifies an acyl-group to the sn-1 position of sn-glycerol 3-phosphate to form 1-acyl-sn-glycerol 3-phosphate (lysophosphatidic acid or LPA). The next three steps are localized to the endoplasmic reticulum membrane. The enzyme 1-acyl-sn-glycerol-3-phosphate acyltransferase converts LPA into phosphatidic acid (1,2-diacyl-sn-glycerol 3-phosphate) by esterifying an acyl-group to the sn-2 position of the glycerol backbone. Next, magnesium-dependent phosphatidate phosphatase catalyzes the conversion of phosphatidic acid into diacylglycerol. Last, the enzyme diacylglycerol O-acyltransferase synthesizes triacylglycerol from diacylglycerol and a fatty acyl-CoA.

Reactions and transport
1. NADH + Dihydroxyacetone phosphate + Hydrogen Ion => NAD + Glycerol 3-phosphate; enzyme: Glycerol-3-phosphate dehydrogenase [NAD(+)], cytoplasmic (GPD1)
2. Glycerol 3-phosphate + Erucoyl-CoA => Coenzyme A + LPA(22:1(13Z)/0:0); enzyme: Glycerol-3-phosphate acyltransferase 1, mitochondrial (GPAM)
3. LPA(22:1(13Z)/0:0) + Docosanoyl-CoA => Coenzyme A + PA(22:1(13Z)/22:0); enzyme: 1-acyl-sn-glycerol-3-phosphate acyltransferase alpha (AGPAT1)
4. Water + PA(22:1(13Z)/22:0) => DG(22:1(13Z)/22:0/0:0) + Phosphate; enzyme: Phosphatidate phosphatase LPIN1 (LPIN1)
5. Eicosadienoyl-CoA + DG(22:1(13Z)/22:0/0:0) => Coenzyme A + TG(22:1(13Z)/22:0/20:2(11Z,14Z)); enzyme: Diacylglycerol O-acyltransferase 1 (DGAT1)

Linked pathways
Glycolysis via Dihydroxyacetone phosphate

Proteins
Glycerol-3-phosphate acyltransferase 1, mitochondrial (GPAM, Q9HCL2); Glycerol-3-phosphate dehydrogenase [NAD(+)], cytoplasmic (GPD1, P21695); 1-acyl-sn-glycerol-3-phosphate acyltransferase alpha (AGPAT1, Q99943); Diacylglycerol O-acyltransferase 1 (DGAT1, O75907); Phosphatidate phosphatase LPIN1 (LPIN1, Q14693)

Metabolites
Coenzyme A; DG(22:1(13Z)/22:0/0:0); Dihydroxyacetone phosphate; Docosanoyl-CoA; Eicosadienoyl-CoA; Erucoyl-CoA; Glycerol 3-phosphate; Hydrogen Ion; LPA(22:1(13Z)/0:0); NAD; NADH; PA(22:1(13Z)/22:0); Phosphate; TG(22:1(13Z)/22:0/20:2(11Z,14Z)); Water

References
PMID 18238778, PMID 21873652, PMID 16214399, PMID 8944226, PMID 24549054, PMID 7772607, PMID 14702039, PMID 17974005